Pathway: Protein export - Rhizobium sp. 11515TR
KEGG pathway rhr03060
Organism: Rhizobium sp. 11515TR (Prokaryotes > Bacteria > Alphaproteobacteria > Rhizobium)
The steps and any description are KEGG's general ones. This genome's genes are matched to them by orthology.
Class: Genetic Information Processing > Folding, sorting and degradation

The protein export is the active transport of proteins from the cytoplasm to the exterior of the cell, or to the periplasmic compartment in Gram-negative bacteria. The sec dependent pathway is the general protein export system that transports newly synthesized proteins into or across the cell membrane. The translocation channel is formed from a conserved trimeric membrane protein complex, called the Sec61/SecY complex. The twin-arginine translocation (Tat) pathway is another protein transport system that transports folded proteins in bacteria, archaea, and chloroplasts. Many Tat systems comprise three functionally different membrane proteins, TatA, TatB, and TatC, but TatA and TatE seem to have overlapping functions, with TatA having by far the more important role.

## Genes
CKA34_11050: preprotein translocase subunit SecY [K03076]
CKA34_10880: preprotein translocase subunit SecE [K03073]
CKA34_12715: preprotein translocase subunit SecG [K03075]
CKA34_06235: protein translocase subunit SecDF [K12257]
CKA34_11675: protein translocase subunit SecDF [K12257]
yajC (CKA34_11670): preprotein translocase subunit YajC [K03210]
CKA34_05665: membrane protein insertase YidC [K03217]
CKA34_19135: preprotein translocase subunit SecA [K03070; EC 7.4.2.8]
CKA34_02880: protein-export chaperone SecB [K03071]
CKA34_00450: signal recognition particle protein [K03106; EC 3.6.5.4]
ffs (CKA34_03605): signal recognition particle sRNA small type [K01983]
CKA34_11630: twin-arginine translocase TatA/TatE family subunit [K03116]
tatB (CKA34_11635): twin-arginine translocase subunit TatB [K03117]
tatC (CKA34_11640): twin-arginine translocase subunit TatC [K03118]
lepB (CKA34_08955): signal peptidase I [K03100; EC 3.4.21.89]
lepB (CKA34_32730): signal peptidase I [K03100; EC 3.4.21.89]
CKA34_05410: signal peptidase II [K03101; EC 3.4.23.36]
